Model Exported from COBRA Toolbox (emilpaulitz/PCM): Reactions with no subsystem (part 1 of 14)
Organism: Arabidopsis thaliana
2315 reactions and 1010 genes.

- 2 Adenosine triphosphate + 2 H2O -> 2 Adenosine diphosphate + 2 H+ + 2 Orthophosphate + Nitrate in the cytosol. Import NO3, no gene assigned.
- NADH + Nitrate -> pmet_NO3R1_c in the cytosol. NO3 reductase (arm), encoded by NIA1 [AT1G77760] or NIA2 [AT1G37130].
- pmet_NO3R1_c + 1.3228e-06 prot_P11832 -> H2O + NAD+ + Nitrite in the cytosol. NO3 reductase (No1), encoded by NIA1 [AT1G77760].
- H2O + NADP+ + Nitrite -> pmet_NO3R2_c_REV in the cytosol. NO3 reductase (reversible) (arm), encoded by NIA1 [AT1G77760] or NIA2 [AT1G37130].
- 3.3267e-07 prot_P11832 + pmet_NO3R2_c_REV -> NADPH + Nitrate in the cytosol. NO3 reductase (reversible) (No1), encoded by NIA1 [AT1G77760].
- NADPH + Nitrate -> pmet_NO3R2_c in the cytosol. NO3 reductase (arm), encoded by NIA1 [AT1G77760] or NIA2 [AT1G37130].
- 8.4175e-06 prot_P11832 + pmet_NO3R2_c -> H2O + NADP+ + Nitrite in the cytosol. NO3 reductase (No1), encoded by NIA1 [AT1G77760].
- 8.4175e-06 prot_P11035 + pmet_NO3R2_c -> H2O + NADP+ + Nitrite in the cytosol. NO3 reductase (No2), encoded by NIA2 [AT1G37130].
- 3.3267e-07 prot_P11035 + pmet_NO3R2_c_REV -> NADPH + Nitrate in the cytosol. NO3 reductase (reversible) (No2), encoded by NIA2 [AT1G37130].
- pmet_NO3R1_c + 1.3228e-06 prot_P11035 -> H2O + NAD+ + Nitrite in the cytosol. NO3 reductase (No2), encoded by NIA2 [AT1G37130].
- 3 Adenosine triphosphate + 3 H2O -> 3 Adenosine diphosphate + 3 H+ + 3 Orthophosphate + Sulfate in the cytosol. Import SO4, no gene assigned.
- Adenosine triphosphate + H2O -> Adenosine diphosphate + H+ + Orthophosphate in the cytosol. Maintenance, no gene assigned.
- H2O + Adenosine triphosphate -> H+ + Adenosine diphosphate + Orthophosphate in the mitochondrion. Maintenance, no gene assigned.
- Acetyldihydrolipoamide + Coenzyme A -> pmet_DHLAcT_m in the mitochondrion. DHL acetyltransferase (arm), encoded by LTA3 [AT3G52200] or AT3G13930 or AT1G54220.
- Dihydrolipoamide + NAD+ -> pmet_DHLDH2_m in the mitochondrion. DHL dehydrogenase (arm), encoded by mtLPD1 [AT1G48030] or mtLPD2 [AT3G17240].
- Acetyl-Coenzyme A + Oxaloacetate + H2O -> pmet_CitS_m in the mitochondrion. Cit synthase (arm), encoded by ATCS [AT2G44350] or CSY5 [AT3G60100].
- Citrate -> pmet_cACNDHA_m in the mitochondrion. Aconitase dehydration (arm), encoded by ACO1 [AT4G35830] or ACO3 [AT2G05710] or ACO2 [AT4G26970].
- H2O + cis-Aconitate -> pmet_cACNHA_m in the mitochondrion. Aconitase hydration (arm), encoded by ACO1 [AT4G35830] or ACO3 [AT2G05710] or ACO2 [AT4G26970].
- NAD+ + Isocitrate -> pmet_iCitDHNAD_m in the mitochondrion. iCit dehydrogenase (arm), encoded by (IDH1 [AT4G35260] and IDH-V [AT5G03290]) or (IDH2 [AT2G17130] and IDH-V [AT5G03290]) or (IDH-III [AT4G35650] and IDH-V [AT5G03290]) or (IDH1 [AT4G35260] and IDH-VI [AT3G09810]) or (IDH2 [AT2G17130] and IDH-VI [AT3G09810]) or (IDH-III [AT4G35650] and IDH-VI [AT3G09810]).
- H+ + Lipoamide + 2-Oxoglutarate -> pmet_KGDH_m in the mitochondrion. KG dehydrogenase (arm), encoded by AT5G65750 or AT3G55410.
- Coenzyme A + Succinyldihydrolipoamide -> pmet_DHLST_m in the mitochondrion. DHL succinyltransferase (arm), encoded by AT5G55070 or AT4G26910.
- Succinyl-CoA + Adenosine diphosphate + Orthophosphate -> pmet_SCACoAL_m in the mitochondrion. SCA-CoA ligase (arm), encoded by (AT5G08300 and AT2G20420) or (AT5G23250 and AT2G20420).
- Succinate + Ubiquinone -> pmet_cplx2_m in the mitochondrion. SCA dehydrogenase (Q) (arm), encoded by (SDH1-1 [AT5G66760] and SDH2-1 [AT3G27380] and SDH3-1 [AT5G09600] and SDH4 [AT2G46505] and SDH5 [AT1G47420] and SDH6 [AT1G08480] and SDH7 [AT3G47833] and SDH8 [AT2G46390]) or (SDH1-2 [AT2G18450] and SDH2-1 [AT3G27380] and SDH3-1 [AT5G09600] and SDH4 [AT2G46505] and SDH5 [AT1G47420] and SDH6 [AT1G08480] and SDH7 [AT3G47833] and SDH8 [AT2G46390]) or (SDH1-1 [AT5G66760] and SDH2-2 [AT5G40650] and SDH3-1 [AT5G09600] and SDH4 [AT2G46505] and SDH5 [AT1G47420] and SDH6 [AT1G08480] and SDH7 [AT3G47833] and SDH8 [AT2G46390]) or (SDH1-2 [AT2G18450] and SDH2-2 [AT5G40650] and SDH3-1 [AT5G09600] and SDH4 [AT2G46505] and SDH5 [AT1G47420] and SDH6 [AT1G08480] and SDH7 [AT3G47833] and SDH8 [AT2G46390]) or (SDH1-1 [AT5G66760] and SDH2-3 [AT5G65165] and SDH3-1 [AT5G09600] and SDH4 [AT2G46505] and SDH5 [AT1G47420] and SDH6 [AT1G08480] and SDH7 [AT3G47833] and SDH8 [AT2G46390]) or (SDH1-2 [AT2G18450] and SDH2-3 [AT5G65165] and SDH3-1 [AT5G09600] and SDH4 [AT2G46505] and SDH5 [AT1G47420] and SDH6 [AT1G08480] and SDH7 [AT3G47833] and SDH8 [AT2G46390]) or (SDH1-1 [AT5G66760] and SDH2-1 [AT3G27380] and SDH3-2 [AT4G32210] and SDH4 [AT2G46505] and SDH5 [AT1G47420] and SDH6 [AT1G08480] and SDH7 [AT3G47833] and SDH8 [AT2G46390]) or (SDH1-2 [AT2G18450] and SDH2-1 [AT3G27380] and SDH3-2 [AT4G32210] and SDH4 [AT2G46505] and SDH5 [AT1G47420] and SDH6 [AT1G08480] and SDH7 [AT3G47833] and SDH8 [AT2G46390]) or (SDH1-1 [AT5G66760] and SDH2-2 [AT5G40650] and SDH3-2 [AT4G32210] and SDH4 [AT2G46505] and SDH5 [AT1G47420] and SDH6 [AT1G08480] and SDH7 [AT3G47833] and SDH8 [AT2G46390]) or (SDH1-2 [AT2G18450] and SDH2-2 [AT5G40650] and SDH3-2 [AT4G32210] and SDH4 [AT2G46505] and SDH5 [AT1G47420] and SDH6 [AT1G08480] and SDH7 [AT3G47833] and SDH8 [AT2G46390]) or (SDH1-1 [AT5G66760] and SDH2-3 [AT5G65165] and SDH3-2 [AT4G32210] and SDH4 [AT2G46505] and SDH5 [AT1G47420] and SDH6 [AT1G08480] and SDH7 [AT3G47833] and SDH8 [AT2G46390]) or (SDH1-2 [AT2G18450] and SDH2-3 [AT5G65165] and SDH3-2 [AT4G32210] and SDH4 [AT2G46505] and SDH5 [AT1G47420] and SDH6 [AT1G08480] and SDH7 [AT3G47833] and SDH8 [AT2G46390]) or (SDH1-1 [AT5G66760] and SDH2-1 [AT3G27380] and SDH3-1 [AT5G09600] and SDH4 [AT2G46505] and SDH5 [AT1G47420] and SDH6 [AT1G08480] and SDH7 [AT5G62575] and SDH8 [AT2G46390]) or (SDH1-2 [AT2G18450] and SDH2-1 [AT3G27380] and SDH3-1 [AT5G09600] and SDH4 [AT2G46505] and SDH5 [AT1G47420] and SDH6 [AT1G08480] and SDH7 [AT5G62575] and SDH8 [AT2G46390]) or (SDH1-1 [AT5G66760] and SDH2-2 [AT5G40650] and SDH3-1 [AT5G09600] and SDH4 [AT2G46505] and SDH5 [AT1G47420] and SDH6 [AT1G08480] and SDH7 [AT5G62575] and SDH8 [AT2G46390]) or (SDH1-2 [AT2G18450] and SDH2-2 [AT5G40650] and SDH3-1 [AT5G09600] and SDH4 [AT2G46505] and SDH5 [AT1G47420] and SDH6 [AT1G08480] and SDH7 [AT5G62575] and SDH8 [AT2G46390]) or (SDH1-1 [AT5G66760] and SDH2-3 [AT5G65165] and SDH3-1 [AT5G09600] and SDH4 [AT2G46505] and SDH5 [AT1G47420] and SDH6 [AT1G08480] and SDH7 [AT5G62575] and SDH8 [AT2G46390]) or (SDH1-2 [AT2G18450] and SDH2-3 [AT5G65165] and SDH3-1 [AT5G09600] and SDH4 [AT2G46505] and SDH5 [AT1G47420] and SDH6 [AT1G08480] and SDH7 [AT5G62575] and SDH8 [AT2G46390]) or (SDH1-1 [AT5G66760] and SDH2-1 [AT3G27380] and SDH3-2 [AT4G32210] and SDH4 [AT2G46505] and SDH5 [AT1G47420] and SDH6 [AT1G08480] and SDH7 [AT5G62575] and SDH8 [AT2G46390]) or (SDH1-2 [AT2G18450] and SDH2-1 [AT3G27380] and SDH3-2 [AT4G32210] and SDH4 [AT2G46505] and SDH5 [AT1G47420] and SDH6 [AT1G08480] and SDH7 [AT5G62575] and SDH8 [AT2G46390]) or (SDH1-1 [AT5G66760] and SDH2-2 [AT5G40650] and SDH3-2 [AT4G32210] and SDH4 [AT2G46505] and SDH5 [AT1G47420] and SDH6 [AT1G08480] and SDH7 [AT5G62575] and SDH8 [AT2G46390]) or (SDH1-2 [AT2G18450] and SDH2-2 [AT5G40650] and SDH3-2 [AT4G32210] and SDH4 [AT2G46505] and SDH5 [AT1G47420] and SDH6 [AT1G08480] and SDH7 [AT5G62575] and SDH8 [AT2G46390]) or (SDH1-1 [AT5G66760] and SDH2-3 [AT5G65165] and SDH3-2 [AT4G32210] and SDH4 [AT2G46505] and SDH5 [AT1G47420] and SDH6 [AT1G08480] and SDH7 [AT5G62575] and SDH8 [AT2G46390]) or (SDH1-2 [AT2G18450] and SDH2-3 [AT5G65165] and SDH3-2 [AT4G32210] and SDH4 [AT2G46505] and SDH5 [AT1G47420] and SDH6 [AT1G08480] and SDH7 [AT5G62575] and SDH8 [AT2G46390]).
- pmet_cplx2_m [mitochondrion] + 1.6633e-06 prot_O82663 [cytosol] + 1.6633e-06 prot_P0DKI0 [cytosol] + 1.6633e-06 prot_Q8LBZ7 [cytosol] + 1.6633e-06 prot_Q941A0 [cytosol] + 1.6633e-06 prot_Q941A6 [cytosol] + 1.6633e-06 prot_Q9C5E8 [cytosol] + 1.6633e-06 prot_Q9SKE0 [cytosol] + 1.6633e-06 prot_Q9SX77 [cytosol] -> Fumarate [mitochondrion] + Ubiquinol [mitochondrion]. SCA dehydrogenase (Q) (No1), encoded by SDH1-1 [AT5G66760] and SDH2-1 [AT3G27380] and SDH3-1 [AT5G09600] and SDH4 [AT2G46505] and SDH5 [AT1G47420] and SDH6 [AT1G08480] and SDH7 [AT3G47833] and SDH8 [AT2G46390].
- 227.347 Starch, X+2 glucose units [chloroplast] + 2.27742 Maltose [cytosol] + 33.8494 D-Glucose [cytosol] + 0.58559 Adenosine triphosphate [cytosol] + 0.61307 Uridine triphosphate [cytosol] + 45.3982 Sucrose [cytosol] + 14.7742 D-Fructose [cytosol] + 1.15818 Trehalose [cytosol] + 363.883 Cellulose, 2 repeat units [cytosol] + 1.30199 Succinate [mitochondrion] + 77.5839 Fumarate [mitochondrion] + 38.112 Malate [mitochondrion] + 0.31189 Shikimate [chloroplast] + 779.97 Malonyl-acyl-carrier-protein [chloroplast] + 14.6073 L-Ornithine [chloroplast] + 45.7267 L-Glutamine [cytosol] + 90.6841 L-Aspartate [cytosol] + 103.376 L-Glutamate [cytosol] + 61.8204 L-Asparagine [cytosol] + 132.782 L-Serine [cytosol] + 27.9121 L-Cysteine [cytosol] + 0.15305 4-Aminobutyrate [cytosol] + 125.429 L-Threonine [cytosol] + 245.77 Glycine [cytosol] + 30.3798 L-Methionine [cytosol] + 5.53164 Urea [mitochondrion] + 96.8832 L-Proline [cytosol] + 0.49638 Cytidine triphosphate [cytosol] + 0.40478 Guanosine triphosphate [cytosol] + 0.68091 2-Deoxyadenosine 5-triphosphate [cytosol] + 0.40366 2-Deoxycytidine 5-triphosphate [cytosol] + 0.37141 2-Deoxyguanosine 5-triphosphate [cytosol] + 0.69281 2-Deoxythymidine 5-triphosphate [cytosol] + 207.461 L-Alanine [cytosol] + 64.1977 L-Arginine [cytosol] + 92.8976 L-Lysine [cytosol] + 29.8197 L-Histidine [cytosol] + 80.5717 L-Isoleucine [cytosol] + 142.422 L-Leucine [cytosol] + 59.6508 L-Phenylalanine [cytosol] + 15.0859 L-Tryptophan [cytosol] + 42.3346 L-Tyrosine [cytosol] + 131.213 L-Valine [cytosol] -> 2673.89 H+ [chloroplast] + 779.97 Acyl-carrier protein [chloroplast]. Carbon limiting biomass, no gene assigned.
- 335.543 Starch, X+2 glucose units [chloroplast] + 5.37965 Maltose [cytosol] + 23.5392 D-Glucose [cytosol] + 0.62086 Adenosine triphosphate [cytosol] + 0.65 Uridine triphosphate [cytosol] + 87.0151 Sucrose [cytosol] + 10.6691 D-Fructose [cytosol] + 2.82436 Trehalose [cytosol] + 363.883 Cellulose, 2 repeat units [cytosol] + 1.62992 Succinate [mitochondrion] + 11.5874 Fumarate [mitochondrion] + 10.8986 Malate [mitochondrion] + 0.19059 Shikimate [chloroplast] + 826.957 Malonyl-acyl-carrier-protein [chloroplast] + 9.64682 L-Ornithine [chloroplast] + 84.1204 L-Glutamine [cytosol] + 154.489 L-Aspartate [cytosol] + 176.895 L-Glutamate [cytosol] + 110.85 L-Asparagine [cytosol] + 224.023 L-Serine [cytosol] + 47.3624 L-Cysteine [cytosol] + 0.58323 4-Aminobutyrate [cytosol] + 204.616 L-Threonine [cytosol] + 415.158 Glycine [cytosol] + 51.8182 L-Methionine [cytosol] + 10.3653 Urea [mitochondrion] + 164.003 L-Proline [cytosol] + 0.52628 Cytidine triphosphate [cytosol] + 0.42916 Guanosine triphosphate [cytosol] + 0.72193 2-Deoxyadenosine 5-triphosphate [cytosol] + 0.42798 2-Deoxycytidine 5-triphosphate [cytosol] + 0.39378 2-Deoxyguanosine 5-triphosphate [cytosol] + 0.73455 2-Deoxythymidine 5-triphosphate [cytosol] + 351.016 L-Alanine [cytosol] + 142.535 L-Arginine [cytosol] + 159.107 L-Lysine [cytosol] + 50.5994 L-Histidine [cytosol] + 136.842 L-Isoleucine [cytosol] + 241.743 L-Leucine [cytosol] + 101.656 L-Phenylalanine [cytosol] + 26.6481 L-Tryptophan [cytosol] + 71.7365 L-Tyrosine [cytosol] + 222.618 L-Valine [cytosol] -> 5581.92 H+ [chloroplast] + 826.957 Acyl-carrier protein [chloroplast]. Nitrogen limiting biomass, no gene assigned.
- 517.339 Starch, X+2 glucose units [chloroplast] + 4.57855 Maltose [cytosol] + 32.4211 D-Glucose [cytosol] + 53.8081 Sucrose [cytosol] + 21.1154 D-Fructose [cytosol] + 1.01299 Trehalose [cytosol] + 638.438 Cellulose, 2 repeat units [cytosol] + 1.73186 Succinate [mitochondrion] + 117.916 Fumarate [mitochondrion] + 89.4739 Malate [mitochondrion] + 0.665382 Shikimate [chloroplast] + 2.78361 L-Ornithine [chloroplast] -> carbohydrate [cytosol]. carbohydrate pseudoreaction, no gene assigned.
- 0.164942 4-Aminobutyrate [cytosol] + 4.98358 Urea [mitochondrion] + protein [cytosol] + DNA [cytosol] + RNA [cytosol] + carbohydrate [cytosol] + lipid [cytosol] -> 5483.81 H+ [chloroplast] + 1368.47 Acyl-carrier protein [chloroplast]. Light limiting biomass, no gene assigned.
- H2O + Fumarate -> pmet_FumHA_m in the mitochondrion. Fum hydratase (arm), encoded by FUM1 [AT2G47510] or FUM2 [AT5G50950].
- pmet_cplx2_m [mitochondrion] + 1.6633e-06 prot_P0DKI0 [cytosol] + 1.6633e-06 prot_Q8LBZ7 [cytosol] + 1.6633e-06 prot_Q941A0 [cytosol] + 1.6633e-06 prot_Q941A6 [cytosol] + 1.6633e-06 prot_Q9C5E8 [cytosol] + 1.6633e-06 prot_Q9SKE0 [cytosol] + 1.6633e-06 prot_Q9SX77 [cytosol] + 1.6633e-06 prot_Q9ZPX5 [cytosol] -> Fumarate [mitochondrion] + Ubiquinol [mitochondrion]. SCA dehydrogenase (Q) (No2), encoded by SDH1-2 [AT2G18450] and SDH2-1 [AT3G27380] and SDH3-1 [AT5G09600] and SDH4 [AT2G46505] and SDH5 [AT1G47420] and SDH6 [AT1G08480] and SDH7 [AT3G47833] and SDH8 [AT2G46390].
- pmet_cplx2_m [mitochondrion] + 1.6633e-06 prot_O82663 [cytosol] + 1.6633e-06 prot_P0DKI0 [cytosol] + 1.6633e-06 prot_Q941A0 [cytosol] + 1.6633e-06 prot_Q941A6 [cytosol] + 1.6633e-06 prot_Q9C5E8 [cytosol] + 1.6633e-06 prot_Q9SKE0 [cytosol] + 1.6633e-06 prot_Q9SX77 [cytosol] + 1.6633e-06 prot_Q8LB02 [cytosol] -> Fumarate [mitochondrion] + Ubiquinol [mitochondrion]. SCA dehydrogenase (Q) (No3), encoded by SDH1-1 [AT5G66760] and SDH2-2 [AT5G40650] and SDH3-1 [AT5G09600] and SDH4 [AT2G46505] and SDH5 [AT1G47420] and SDH6 [AT1G08480] and SDH7 [AT3G47833] and SDH8 [AT2G46390].
- pmet_cplx2_m [mitochondrion] + 1.6633e-06 prot_P0DKI0 [cytosol] + 1.6633e-06 prot_Q941A0 [cytosol] + 1.6633e-06 prot_Q941A6 [cytosol] + 1.6633e-06 prot_Q9C5E8 [cytosol] + 1.6633e-06 prot_Q9SKE0 [cytosol] + 1.6633e-06 prot_Q9SX77 [cytosol] + 1.6633e-06 prot_Q9ZPX5 [cytosol] + 1.6633e-06 prot_Q8LB02 [cytosol] -> Fumarate [mitochondrion] + Ubiquinol [mitochondrion]. SCA dehydrogenase (Q) (No4), encoded by SDH1-2 [AT2G18450] and SDH2-2 [AT5G40650] and SDH3-1 [AT5G09600] and SDH4 [AT2G46505] and SDH5 [AT1G47420] and SDH6 [AT1G08480] and SDH7 [AT3G47833] and SDH8 [AT2G46390].
- pmet_cplx2_m [mitochondrion] + 1.6633e-06 prot_O82663 [cytosol] + 1.6633e-06 prot_P0DKI0 [cytosol] + 1.6633e-06 prot_Q941A0 [cytosol] + 1.6633e-06 prot_Q941A6 [cytosol] + 1.6633e-06 prot_Q9C5E8 [cytosol] + 1.6633e-06 prot_Q9SKE0 [cytosol] + 1.6633e-06 prot_Q9SX77 [cytosol] + 1.6633e-06 prot_Q9FJP9 [cytosol] -> Fumarate [mitochondrion] + Ubiquinol [mitochondrion]. SCA dehydrogenase (Q) (No5), encoded by SDH1-1 [AT5G66760] and SDH2-3 [AT5G65165] and SDH3-1 [AT5G09600] and SDH4 [AT2G46505] and SDH5 [AT1G47420] and SDH6 [AT1G08480] and SDH7 [AT3G47833] and SDH8 [AT2G46390].
- pmet_cplx2_m [mitochondrion] + 1.6633e-06 prot_P0DKI0 [cytosol] + 1.6633e-06 prot_Q941A0 [cytosol] + 1.6633e-06 prot_Q941A6 [cytosol] + 1.6633e-06 prot_Q9C5E8 [cytosol] + 1.6633e-06 prot_Q9SKE0 [cytosol] + 1.6633e-06 prot_Q9SX77 [cytosol] + 1.6633e-06 prot_Q9ZPX5 [cytosol] + 1.6633e-06 prot_Q9FJP9 [cytosol] -> Fumarate [mitochondrion] + Ubiquinol [mitochondrion]. SCA dehydrogenase (Q) (No6), encoded by SDH1-2 [AT2G18450] and SDH2-3 [AT5G65165] and SDH3-1 [AT5G09600] and SDH4 [AT2G46505] and SDH5 [AT1G47420] and SDH6 [AT1G08480] and SDH7 [AT3G47833] and SDH8 [AT2G46390].
- pmet_cplx2_m [mitochondrion] + 1.6633e-06 prot_O82663 [cytosol] + 1.6633e-06 prot_Q8LBZ7 [cytosol] + 1.6633e-06 prot_Q941A0 [cytosol] + 1.6633e-06 prot_Q941A6 [cytosol] + 1.6633e-06 prot_Q9C5E8 [cytosol] + 1.6633e-06 prot_Q9SKE0 [cytosol] + 1.6633e-06 prot_Q9SX77 [cytosol] + 1.6633e-06 prot_P0DKI1 [cytosol] -> Fumarate [mitochondrion] + Ubiquinol [mitochondrion]. SCA dehydrogenase (Q) (No7), encoded by SDH1-1 [AT5G66760] and SDH2-1 [AT3G27380] and SDH3-2 [AT4G32210] and SDH4 [AT2G46505] and SDH5 [AT1G47420] and SDH6 [AT1G08480] and SDH7 [AT3G47833] and SDH8 [AT2G46390].
- pmet_cplx2_m [mitochondrion] + 1.6633e-06 prot_Q8LBZ7 [cytosol] + 1.6633e-06 prot_Q941A0 [cytosol] + 1.6633e-06 prot_Q941A6 [cytosol] + 1.6633e-06 prot_Q9C5E8 [cytosol] + 1.6633e-06 prot_Q9SKE0 [cytosol] + 1.6633e-06 prot_Q9SX77 [cytosol] + 1.6633e-06 prot_Q9ZPX5 [cytosol] + 1.6633e-06 prot_P0DKI1 [cytosol] -> Fumarate [mitochondrion] + Ubiquinol [mitochondrion]. SCA dehydrogenase (Q) (No8), encoded by SDH1-2 [AT2G18450] and SDH2-1 [AT3G27380] and SDH3-2 [AT4G32210] and SDH4 [AT2G46505] and SDH5 [AT1G47420] and SDH6 [AT1G08480] and SDH7 [AT3G47833] and SDH8 [AT2G46390].
- pmet_cplx2_m [mitochondrion] + 1.6633e-06 prot_O82663 [cytosol] + 1.6633e-06 prot_Q941A0 [cytosol] + 1.6633e-06 prot_Q941A6 [cytosol] + 1.6633e-06 prot_Q9C5E8 [cytosol] + 1.6633e-06 prot_Q9SKE0 [cytosol] + 1.6633e-06 prot_Q9SX77 [cytosol] + 1.6633e-06 prot_Q8LB02 [cytosol] + 1.6633e-06 prot_P0DKI1 [cytosol] -> Fumarate [mitochondrion] + Ubiquinol [mitochondrion]. SCA dehydrogenase (Q) (No9), encoded by SDH1-1 [AT5G66760] and SDH2-2 [AT5G40650] and SDH3-2 [AT4G32210] and SDH4 [AT2G46505] and SDH5 [AT1G47420] and SDH6 [AT1G08480] and SDH7 [AT3G47833] and SDH8 [AT2G46390].
- pmet_cplx2_m [mitochondrion] + 1.6633e-06 prot_Q941A0 [cytosol] + 1.6633e-06 prot_Q941A6 [cytosol] + 1.6633e-06 prot_Q9C5E8 [cytosol] + 1.6633e-06 prot_Q9SKE0 [cytosol] + 1.6633e-06 prot_Q9SX77 [cytosol] + 1.6633e-06 prot_Q9ZPX5 [cytosol] + 1.6633e-06 prot_Q8LB02 [cytosol] + 1.6633e-06 prot_P0DKI1 [cytosol] -> Fumarate [mitochondrion] + Ubiquinol [mitochondrion]. SCA dehydrogenase (Q) (No10), encoded by SDH1-2 [AT2G18450] and SDH2-2 [AT5G40650] and SDH3-2 [AT4G32210] and SDH4 [AT2G46505] and SDH5 [AT1G47420] and SDH6 [AT1G08480] and SDH7 [AT3G47833] and SDH8 [AT2G46390].
- pmet_cplx2_m [mitochondrion] + 1.6633e-06 prot_O82663 [cytosol] + 1.6633e-06 prot_Q941A0 [cytosol] + 1.6633e-06 prot_Q941A6 [cytosol] + 1.6633e-06 prot_Q9C5E8 [cytosol] + 1.6633e-06 prot_Q9SKE0 [cytosol] + 1.6633e-06 prot_Q9SX77 [cytosol] + 1.6633e-06 prot_Q9FJP9 [cytosol] + 1.6633e-06 prot_P0DKI1 [cytosol] -> Fumarate [mitochondrion] + Ubiquinol [mitochondrion]. SCA dehydrogenase (Q) (No11), encoded by SDH1-1 [AT5G66760] and SDH2-3 [AT5G65165] and SDH3-2 [AT4G32210] and SDH4 [AT2G46505] and SDH5 [AT1G47420] and SDH6 [AT1G08480] and SDH7 [AT3G47833] and SDH8 [AT2G46390].
- pmet_cplx2_m [mitochondrion] + 1.6633e-06 prot_Q941A0 [cytosol] + 1.6633e-06 prot_Q941A6 [cytosol] + 1.6633e-06 prot_Q9C5E8 [cytosol] + 1.6633e-06 prot_Q9SKE0 [cytosol] + 1.6633e-06 prot_Q9SX77 [cytosol] + 1.6633e-06 prot_Q9ZPX5 [cytosol] + 1.6633e-06 prot_Q9FJP9 [cytosol] + 1.6633e-06 prot_P0DKI1 [cytosol] -> Fumarate [mitochondrion] + Ubiquinol [mitochondrion]. SCA dehydrogenase (Q) (No12), encoded by SDH1-2 [AT2G18450] and SDH2-3 [AT5G65165] and SDH3-2 [AT4G32210] and SDH4 [AT2G46505] and SDH5 [AT1G47420] and SDH6 [AT1G08480] and SDH7 [AT3G47833] and SDH8 [AT2G46390].
- pmet_cplx2_m [mitochondrion] + 1.6633e-06 prot_O82663 [cytosol] + 1.6633e-06 prot_P0DKI0 [cytosol] + 1.6633e-06 prot_Q8LBZ7 [cytosol] + 1.6633e-06 prot_Q941A0 [cytosol] + 1.6633e-06 prot_Q941A6 [cytosol] + 1.6633e-06 prot_Q9SKE0 [cytosol] + 1.6633e-06 prot_Q9SX77 [cytosol] + 1.6633e-06 prot_Q3E870 [cytosol] -> Fumarate [mitochondrion] + Ubiquinol [mitochondrion]. SCA dehydrogenase (Q) (No13), encoded by SDH1-1 [AT5G66760] and SDH2-1 [AT3G27380] and SDH3-1 [AT5G09600] and SDH4 [AT2G46505] and SDH5 [AT1G47420] and SDH6 [AT1G08480] and SDH7 [AT5G62575] and SDH8 [AT2G46390].
- pmet_cplx2_m [mitochondrion] + 1.6633e-06 prot_P0DKI0 [cytosol] + 1.6633e-06 prot_Q8LBZ7 [cytosol] + 1.6633e-06 prot_Q941A0 [cytosol] + 1.6633e-06 prot_Q941A6 [cytosol] + 1.6633e-06 prot_Q9SKE0 [cytosol] + 1.6633e-06 prot_Q9SX77 [cytosol] + 1.6633e-06 prot_Q9ZPX5 [cytosol] + 1.6633e-06 prot_Q3E870 [cytosol] -> Fumarate [mitochondrion] + Ubiquinol [mitochondrion]. SCA dehydrogenase (Q) (No14), encoded by SDH1-2 [AT2G18450] and SDH2-1 [AT3G27380] and SDH3-1 [AT5G09600] and SDH4 [AT2G46505] and SDH5 [AT1G47420] and SDH6 [AT1G08480] and SDH7 [AT5G62575] and SDH8 [AT2G46390].
- pmet_cplx2_m [mitochondrion] + 1.6633e-06 prot_O82663 [cytosol] + 1.6633e-06 prot_P0DKI0 [cytosol] + 1.6633e-06 prot_Q941A0 [cytosol] + 1.6633e-06 prot_Q941A6 [cytosol] + 1.6633e-06 prot_Q9SKE0 [cytosol] + 1.6633e-06 prot_Q9SX77 [cytosol] + 1.6633e-06 prot_Q8LB02 [cytosol] + 1.6633e-06 prot_Q3E870 [cytosol] -> Fumarate [mitochondrion] + Ubiquinol [mitochondrion]. SCA dehydrogenase (Q) (No15), encoded by SDH1-1 [AT5G66760] and SDH2-2 [AT5G40650] and SDH3-1 [AT5G09600] and SDH4 [AT2G46505] and SDH5 [AT1G47420] and SDH6 [AT1G08480] and SDH7 [AT5G62575] and SDH8 [AT2G46390].
- pmet_cplx2_m [mitochondrion] + 1.6633e-06 prot_P0DKI0 [cytosol] + 1.6633e-06 prot_Q941A0 [cytosol] + 1.6633e-06 prot_Q941A6 [cytosol] + 1.6633e-06 prot_Q9SKE0 [cytosol] + 1.6633e-06 prot_Q9SX77 [cytosol] + 1.6633e-06 prot_Q9ZPX5 [cytosol] + 1.6633e-06 prot_Q8LB02 [cytosol] + 1.6633e-06 prot_Q3E870 [cytosol] -> Fumarate [mitochondrion] + Ubiquinol [mitochondrion]. SCA dehydrogenase (Q) (No16), encoded by SDH1-2 [AT2G18450] and SDH2-2 [AT5G40650] and SDH3-1 [AT5G09600] and SDH4 [AT2G46505] and SDH5 [AT1G47420] and SDH6 [AT1G08480] and SDH7 [AT5G62575] and SDH8 [AT2G46390].
- pmet_cplx2_m [mitochondrion] + 1.6633e-06 prot_O82663 [cytosol] + 1.6633e-06 prot_P0DKI0 [cytosol] + 1.6633e-06 prot_Q941A0 [cytosol] + 1.6633e-06 prot_Q941A6 [cytosol] + 1.6633e-06 prot_Q9SKE0 [cytosol] + 1.6633e-06 prot_Q9SX77 [cytosol] + 1.6633e-06 prot_Q9FJP9 [cytosol] + 1.6633e-06 prot_Q3E870 [cytosol] -> Fumarate [mitochondrion] + Ubiquinol [mitochondrion]. SCA dehydrogenase (Q) (No17), encoded by SDH1-1 [AT5G66760] and SDH2-3 [AT5G65165] and SDH3-1 [AT5G09600] and SDH4 [AT2G46505] and SDH5 [AT1G47420] and SDH6 [AT1G08480] and SDH7 [AT5G62575] and SDH8 [AT2G46390].
- pmet_cplx2_m [mitochondrion] + 1.6633e-06 prot_P0DKI0 [cytosol] + 1.6633e-06 prot_Q941A0 [cytosol] + 1.6633e-06 prot_Q941A6 [cytosol] + 1.6633e-06 prot_Q9SKE0 [cytosol] + 1.6633e-06 prot_Q9SX77 [cytosol] + 1.6633e-06 prot_Q9ZPX5 [cytosol] + 1.6633e-06 prot_Q9FJP9 [cytosol] + 1.6633e-06 prot_Q3E870 [cytosol] -> Fumarate [mitochondrion] + Ubiquinol [mitochondrion]. SCA dehydrogenase (Q) (No18), encoded by SDH1-2 [AT2G18450] and SDH2-3 [AT5G65165] and SDH3-1 [AT5G09600] and SDH4 [AT2G46505] and SDH5 [AT1G47420] and SDH6 [AT1G08480] and SDH7 [AT5G62575] and SDH8 [AT2G46390].
- pmet_cplx2_m [mitochondrion] + 1.6633e-06 prot_O82663 [cytosol] + 1.6633e-06 prot_Q8LBZ7 [cytosol] + 1.6633e-06 prot_Q941A0 [cytosol] + 1.6633e-06 prot_Q941A6 [cytosol] + 1.6633e-06 prot_Q9SKE0 [cytosol] + 1.6633e-06 prot_Q9SX77 [cytosol] + 1.6633e-06 prot_P0DKI1 [cytosol] + 1.6633e-06 prot_Q3E870 [cytosol] -> Fumarate [mitochondrion] + Ubiquinol [mitochondrion]. SCA dehydrogenase (Q) (No19), encoded by SDH1-1 [AT5G66760] and SDH2-1 [AT3G27380] and SDH3-2 [AT4G32210] and SDH4 [AT2G46505] and SDH5 [AT1G47420] and SDH6 [AT1G08480] and SDH7 [AT5G62575] and SDH8 [AT2G46390].
- pmet_cplx2_m [mitochondrion] + 1.6633e-06 prot_Q8LBZ7 [cytosol] + 1.6633e-06 prot_Q941A0 [cytosol] + 1.6633e-06 prot_Q941A6 [cytosol] + 1.6633e-06 prot_Q9SKE0 [cytosol] + 1.6633e-06 prot_Q9SX77 [cytosol] + 1.6633e-06 prot_Q9ZPX5 [cytosol] + 1.6633e-06 prot_P0DKI1 [cytosol] + 1.6633e-06 prot_Q3E870 [cytosol] -> Fumarate [mitochondrion] + Ubiquinol [mitochondrion]. SCA dehydrogenase (Q) (No20), encoded by SDH1-2 [AT2G18450] and SDH2-1 [AT3G27380] and SDH3-2 [AT4G32210] and SDH4 [AT2G46505] and SDH5 [AT1G47420] and SDH6 [AT1G08480] and SDH7 [AT5G62575] and SDH8 [AT2G46390].
- pmet_cplx2_m [mitochondrion] + 1.6633e-06 prot_O82663 [cytosol] + 1.6633e-06 prot_Q941A0 [cytosol] + 1.6633e-06 prot_Q941A6 [cytosol] + 1.6633e-06 prot_Q9SKE0 [cytosol] + 1.6633e-06 prot_Q9SX77 [cytosol] + 1.6633e-06 prot_Q8LB02 [cytosol] + 1.6633e-06 prot_P0DKI1 [cytosol] + 1.6633e-06 prot_Q3E870 [cytosol] -> Fumarate [mitochondrion] + Ubiquinol [mitochondrion]. SCA dehydrogenase (Q) (No21), encoded by SDH1-1 [AT5G66760] and SDH2-2 [AT5G40650] and SDH3-2 [AT4G32210] and SDH4 [AT2G46505] and SDH5 [AT1G47420] and SDH6 [AT1G08480] and SDH7 [AT5G62575] and SDH8 [AT2G46390].
- pmet_cplx2_m [mitochondrion] + 1.6633e-06 prot_Q941A0 [cytosol] + 1.6633e-06 prot_Q941A6 [cytosol] + 1.6633e-06 prot_Q9SKE0 [cytosol] + 1.6633e-06 prot_Q9SX77 [cytosol] + 1.6633e-06 prot_Q9ZPX5 [cytosol] + 1.6633e-06 prot_Q8LB02 [cytosol] + 1.6633e-06 prot_P0DKI1 [cytosol] + 1.6633e-06 prot_Q3E870 [cytosol] -> Fumarate [mitochondrion] + Ubiquinol [mitochondrion]. SCA dehydrogenase (Q) (No22), encoded by SDH1-2 [AT2G18450] and SDH2-2 [AT5G40650] and SDH3-2 [AT4G32210] and SDH4 [AT2G46505] and SDH5 [AT1G47420] and SDH6 [AT1G08480] and SDH7 [AT5G62575] and SDH8 [AT2G46390].
- pmet_cplx2_m [mitochondrion] + 1.6633e-06 prot_O82663 [cytosol] + 1.6633e-06 prot_Q941A0 [cytosol] + 1.6633e-06 prot_Q941A6 [cytosol] + 1.6633e-06 prot_Q9SKE0 [cytosol] + 1.6633e-06 prot_Q9SX77 [cytosol] + 1.6633e-06 prot_Q9FJP9 [cytosol] + 1.6633e-06 prot_P0DKI1 [cytosol] + 1.6633e-06 prot_Q3E870 [cytosol] -> Fumarate [mitochondrion] + Ubiquinol [mitochondrion]. SCA dehydrogenase (Q) (No23), encoded by SDH1-1 [AT5G66760] and SDH2-3 [AT5G65165] and SDH3-2 [AT4G32210] and SDH4 [AT2G46505] and SDH5 [AT1G47420] and SDH6 [AT1G08480] and SDH7 [AT5G62575] and SDH8 [AT2G46390].
- pmet_cplx2_m [mitochondrion] + 1.6633e-06 prot_Q941A0 [cytosol] + 1.6633e-06 prot_Q941A6 [cytosol] + 1.6633e-06 prot_Q9SKE0 [cytosol] + 1.6633e-06 prot_Q9SX77 [cytosol] + 1.6633e-06 prot_Q9ZPX5 [cytosol] + 1.6633e-06 prot_Q9FJP9 [cytosol] + 1.6633e-06 prot_P0DKI1 [cytosol] + 1.6633e-06 prot_Q3E870 [cytosol] -> Fumarate [mitochondrion] + Ubiquinol [mitochondrion]. SCA dehydrogenase (Q) (No24), encoded by SDH1-2 [AT2G18450] and SDH2-3 [AT5G65165] and SDH3-2 [AT4G32210] and SDH4 [AT2G46505] and SDH5 [AT1G47420] and SDH6 [AT1G08480] and SDH7 [AT5G62575] and SDH8 [AT2G46390].
- NAD+ + Malate -> pmet_MalDH1_m in the mitochondrion. Mal dehydrogenase (arm), encoded by mMDH1 [AT1G53240] or mMDH2 [AT3G15020].